Reactions with no subsystem in Methanobacterium sp. (strain SWAN-1) (part 1 of 3)
Subsystem of Path2Models BMID000000141460, a genome-scale metabolic model of Methanobacterium sp. (strain SWAN-1). It holds 330 reactions and 294 genes.

1. hydrogen:ferredoxin oxidoreductase (MNXR56779_i), EC 1.12.7.2, 1.12.99.-
   2 H(+) + reduced ferredoxin <-> oxidized ferredoxin + H2  (intracellular)
   Genes: MSWAN_RS10675 [MSWAN_2153] or MSWAN_RS04730 [MSWAN_0947] or MSWAN_RS04740 [MSWAN_0949] or MSWAN_RS04745 [MSWAN_0950] or MSWAN_RS04750 [MSWAN_0951] or MSWAN_RS04755 [MSWAN_0952] or MSWAN_RS04760 [MSWAN_0953] or MSWAN_RS04765 [MSWAN_0954] or MSWAN_RS04770 [MSWAN_0955] or MSWAN_RS04775 [MSWAN_0956] or MSWAN_RS04780 [MSWAN_0957] or mvhA [MSWAN_2038] or MSWAN_RS10080 [MSWAN_2039]
   KEGG R00019

2. MNXR61897_i, EC 2.1.1.-
   2 H(+) + CoA + CO(2) + 2 reduced ferredoxin + 5-methyltetrahydrosarcinapterin(4-) <-> 5,6,7,8-tetrahydrosarcinapterin + 2 oxidized ferredoxin + H2O + acetyl-CoA(4-)  (intracellular)
   Genes: MetaCyc_GHW8_1970_MONOMER or MetaCyc_GHW8_1973_MONOMER

3. Tetrahydrosarcinapterin + Acetyl-CoA <=> 5-Methyl-H4SPT + CoA + CO (R10219_i), EC 2.3.1.-
   5,6,7,8-tetrahydrosarcinapterin + acetyl-CoA(4-) <-> 5-methyltetrahydrosarcinapterin(4-) + CoA + carbon monoxide(1+)  (intracellular)
   Genes: MSWAN_RS09425 [MSWAN_1909] or acsC [MSWAN_1929] or cdhD [MSWAN_1930] or cdhC [MSWAN_1932] or cdhB [MSWAN_1933] or cdhA [MSWAN_1934]
   KEGG R10219

4. MNXR62040_i, EC 2.1.1.-
   5,6,7,8-tetrahydrosarcinapterin + methyl-CoM(1-) <-> 5-methyltetrahydrosarcinapterin(4-) + coenzyme M  (intracellular)

5. MNXR62710_i, EC 2.1.1.245
   5,6,7,8-tetrahydrosarcinapterin + a [methyl-Co(III) corrinoid Fe-S protein] <-> 5-methyltetrahydrosarcinapterin(4-) + a [Co(I) corrinoid Fe-S protein]  (intracellular)
   Genes: MetaCyc_GHW8_1970_MONOMER or MetaCyc_GHW8_1973_MONOMER

6. MNXR61853_i, EC 2.3.1.169
   CoA + a [methyl-Co(III) corrinoid Fe-S protein] + carbon monoxide <-> acetyl-CoA(4-) + a [Co(I) corrinoid Fe-S protein]  (intracellular)
   Genes: MetaCyc_GHW8_1969_MONOMER or MetaCyc_GHW8_1970_MONOMER or MetaCyc_GHW8_1973_MONOMER or MetaCyc_GHW8_1972_MONOMER

7. MNXR20546_i, EC 2.1.1.258
   5-methyltetrahydrofolate(2-) + a [Co(I) corrinoid Fe-S protein] <-> (6S)-5,6,7,8-tetrahydrofolate + a [methyl-Co(III) corrinoid Fe-S protein]  (intracellular)

8. R09093 (MNXR18591_i)
   (6R)-5,10-methylenetetrahydrofolate + H2O <-> formaldehyde + (6S)-5,6,7,8-tetrahydrofolate  (intracellular)
   KEGG R09093

9. methanol:hydrogen-peroxide oxidoreductase (MNXR4427_i), EC 1.11.1.21, 1.11.1.6, 1.11.1.7
   2 H2O + formaldehyde <-> methanol + hydrogen peroxide  (intracellular)
   Genes: katG [MSWAN_0630]
   KEGG R00602

10. MNXR19364_i, EC 2.1.1.90
   H(+) + 5-hydroxybenzimidazolylcob(I)amide + methanol <-> Co-methyl-Co-5-hydroxybenzimidazolylcob(I)amide + H2O  (intracellular)
   Genes: MetaCyc_GHW8_1110_MONOMER

11. MNXR23050_i, EC 2.1.1.90
   a [methyl-Co(III) methanol-specific corrinoid protein] + H2O <-> a [Co(I) methanol-specific corrinoid protein] + methanol  (intracellular)
   Genes: MetaCyc_GHW8_1110_MONOMER

12. MNXR23051_i, EC 2.1.1.246
   a [methyl-Co(III) methanol-specific corrinoid protein] + coenzyme M <-> a [Co(I) methanol-specific corrinoid protein] + methyl-CoM(1-)  (intracellular)

13. MNXR3450_i, EC 2.8.4.1
   methyl-CoM(1-) + coenzyme B(3-) <-> CoM-S-S-CoB(4-) + methane  (intracellular)
   Genes: MetaCyc_GHW8_2098_MONOMER or MetaCyc_GHW8_2099_MONOMER or MetaCyc_GHW8_2102_MONOMER

14. Coenzyme B:coenzyme M:methanophenazine oxidoreductase (MNXR36583_i), EC 1.8.98.1
   coenzyme M + Coenzyme B <-> CoM-S-S-CoB(4-)  (intracellular)
   Genes: MSWAN_RS00235 [MSWAN_0047] or hdrB [MSWAN_1004] or hdrB [MSWAN_1552] or MSWAN_RS00230 [MSWAN_0046] or hdrC [MSWAN_1003] or hdrC [MSWAN_1553] or MSWAN_RS00240 [MSWAN_0048] or hdrA [MSWAN_1005] or MSWAN_RS11510 [MSWAN_2320]
   KEGG R09092

15. MNXR8196_i, EC 1.8.98.1
   methanophenazine + coenzyme M + coenzyme B(3-) <-> CoM-S-S-CoB(4-) + dihydromethanophenazine  (intracellular)
   Genes: MetaCyc_GHW8_46_MONOMER or MetaCyc_GHW8_1030_MONOMER or MetaCyc_GHW8_47_MONOMER or MetaCyc_GHW8_1031_MONOMER or MetaCyc_GHW8_1298_MONOMER or MetaCyc_GHW8_1585_MONOMER or MetaCyc_GHW8_1586_MONOMER

16. MNXR23058_i
   methanophenazine + a reduced cofactor F420 <-> dihydromethanophenazine + an oxidized factor F420  (intracellular)
   Genes: MetaCyc_GHW8_980_MONOMER

17. hydrogen:2-(2,3-dihydropentaprenyloxy)phenazine oxidoreductase (MNXR61038_i), EC 1.12.2.-, 1.12.98.3
   methanophenazine + H2 <-> dihydromethanophenazine  (intracellular)
   Genes: MetaCyc_GHW8_48_MONOMER or MetaCyc_GHW8_115_MONOMER or MetaCyc_GHW8_1032_MONOMER or MetaCyc_GHW8_2082_MONOMER
   KEGG R09095

18. MNXR19297_i, EC 1.5.99.9
   H(+) + an oxidized factor F420 + 5,10-methylenetetrahydromethanopterin(3-) <-> a reduced cofactor F420 + 5,10-(methanylylidene)tetrahydromethanopterin(2-)  (intracellular)
   Genes: MetaCyc_GHW8_8_MONOMER

19. MNXR20547_i, EC 1.5.99.11
   5-methyl-5,6,7,8-tetrahydromethanopterin + an oxidized factor F420 <-> a reduced cofactor F420 + 5,10-methylenetetrahydromethanopterin(3-)  (intracellular)
   Genes: MetaCyc_GHW8_1927_MONOMER

20. MNXR20390_i, EC 2.1.2.10
   a [glycine-cleavage complex H protein] N6-aminomethyldihydrolipoyl-L-lysine + (6S)-5,6,7,8-tetrahydrofolate <-> a [glycine-cleavage complex H protein] N6-dihydrolipoyl-L-lysine + NH4(+) + (6R)-5,10-methylenetetrahydrofolate  (intracellular)

21. MNXR23378_i, EC 1.8.1.4
   H(+) + NADH(2-) + a [glycine-cleavage complex H protein] N6-lipoyl-L-lysine <-> a [glycine-cleavage complex H protein] N6-dihydrolipoyl-L-lysine + NAD(+)  (intracellular)

22. pyruvate:NAD+ 2-oxidoreductase (CoA-acetylating) (MNXR4132_i), EC 1.2.1.-, 1.2.1.51, 1.2.4.1, 1.8.1.4, 2.3.1.12
   CoA + pyruvate + NAD(+) <-> NADH(2-) + CO(2) + acetyl-CoA(4-)  (intracellular)
   Genes: MSWAN_RS02940 [MSWAN_0587] or porC [MSWAN_1905] or porD [MSWAN_1906] or porA [MSWAN_1907] or porB [MSWAN_1908] or MetaCyc_GHW8_600_MONOMER
   KEGG R00209

23. MNXR24111_i, EC 2.3.1.12
   CoA + a [pyruvate dehydrogenase E2 protein] N6-S-acetyldihydrolipoyl-L-lysine <-> a [pyruvate dehydrogenase E2 protein] N6-dihydrolipoyl-L-lysine + acetyl-CoA(4-)  (intracellular)

24. MNXR24110_i, EC 1.8.1.4
   H(+) + NADH(2-) + a [pyruvate dehydrogenase E2 protein] N6-lipoyl-L-lysine <-> a [pyruvate dehydrogenase E2 protein] N6-dihydrolipoyl-L-lysine + NAD(+)  (intracellular)
   Genes: MetaCyc_GHW8_600_MONOMER

25. 2-Oxoglutarate dehydrogenase complex (MNXR595_i), EC 1.2.1.52, 1.2.4.2, 1.8.1.4, 2.3.1.61
   CoA + 2-oxoglutarate + NAD(+) <-> NADH(2-) + CO(2) + succinyl-CoA(5-)  (intracellular)
   Genes: MSWAN_RS00940 [MSWAN_0190] or MSWAN_RS00945 [MSWAN_0191] or MSWAN_RS01085 [MSWAN_0219] or MSWAN_RS01090 [MSWAN_0220] or MSWAN_RS01095 [MSWAN_0221] or MSWAN_RS01100 [MSWAN_0222] or MSWAN_RS02940 [MSWAN_0587]
   KEGG R08549

26. 2-oxoglutarate:[dihydrolipoyllysine-residue succinyltransferase]-lipoyllysine 2-oxidoreductase (decarboxylating, acceptor-succinylating) (MNXR48458_i), EC 1.2.4.2
   2 H(+) + 2-oxoglutarate + Enzyme N6-(lipoyl)lysine <-> CO(2) + [Dihydrolipoyllysine-residue succinyltransferase] S-succinyldihydrolipoyllysine  (intracellular)
   Genes: MSWAN_RS00940 [MSWAN_0190] or MSWAN_RS00945 [MSWAN_0191] or MSWAN_RS01085 [MSWAN_0219] or MSWAN_RS01090 [MSWAN_0220] or MSWAN_RS01095 [MSWAN_0221] or MSWAN_RS01100 [MSWAN_0222] or MSWAN_RS02940 [MSWAN_0587]
   KEGG R01700

27. R09094 (MNXR55423_i)
   H(+) + formate <-> CO(2) + H2  (intracellular)
   Genes: MSWAN_RS00560 [MSWAN_0113] or MSWAN_RS00570 [MSWAN_0115] or fdhF [MSWAN_0116] or MetaCyc_GHW8_117_MONOMER
   KEGG R09094

28. (1R,2S)-1-hydroxybutane-1,2,4-tricarboxylate:NAD+ oxidoreductase (decarboxylating) (MNXR55811_i), EC 1.1.1.87
   H(+) + oxalo-glutarate <-> CO(2) + 2-oxoadipate(2-)  (intracellular)
   Genes: aksF [MSWAN_1784]
   KEGG R01936

29. RXN-13158.c (MNXR5662_i), EC 1.1.1.85
   NAD(+) + (2R,3S)-3-isopropylmalate(2-) <-> NADH(2-) + CO(2) + 4-methyl-2-oxopentanoate  (intracellular)
   Genes: MSWAN_RS11470 [MSWAN_2312] or MetaCyc_GHW8_1818_MONOMER or MetaCyc_GHW8_2366_MONOMER
   KEGG R10052

30. MNXR63289_i
   H(+) + 2-acetyllactate + an oxidized electron acceptor <-> CO(2) + butane-2,3-dione + AH2  (intracellular)

31. succinate:acceptor oxidoreductase (MNXR56677_i), EC 1.3.99.1
   AH2 + fumarate(2-) <-> succinate(2-) + an oxidized electron acceptor  (intracellular)
   Genes: tfrA [MSWAN_0058] or tfrB [MSWAN_1693] or MSWAN_RS11835 [MSWAN_2385] or MetaCyc_GHW8_526_MONOMER or MetaCyc_GHW8_536_MONOMER or MetaCyc_GHW8_1727_MONOMER
   KEGG R00412

32. MNXR62132_i
   2 H(+) + 5,6,7,8-tetrahydromethanopterin(3-) + 2 an oxidized electron acceptor <-> 2 AH2 + dihydromethanopterin  (intracellular)

33. MNXR62000_i
   pyruvate + AH2 <-> (S)-lactate + an oxidized electron acceptor  (intracellular)

34. NADH:acceptor oxidoreductase (MNXR56309_i), EC 1.6.99.3, 1.6.99.5
   H(+) + NADH(2-) + an oxidized electron acceptor <-> AH2 + NAD(+)  (intracellular)
   Genes: MetaCyc_GHW8_980_MONOMER or MetaCyc_GHW8_2220_MONOMER or MetaCyc_GHW8_2228_MONOMER
   KEGG R00281

35. MNXR58298_i, EC 1.2.99.2
   H2O + carbon monoxide + an oxidized electron acceptor <-> CO(2) + AH2  (intracellular)
   Genes: MetaCyc_GHW8_1974_MONOMER

36. ammonia:acceptor oxidoreductase (MNXR56715_i), EC 1.7.99.1
   AH2 + hydroxylamine <-> NH4(+) + H2O + an oxidized electron acceptor  (intracellular)
   Genes: MetaCyc_GHW8_1272_MONOMER or MetaCyc_GHW8_2198_MONOMER
   KEGG R00284

37. MNXR62090_i
   H(+) + AH2 + 2-(sulfomethyl)thiazolidine-4-carboxylate <-> sulfoethylcysteine + an oxidized electron acceptor  (intracellular)

38. MNXR1241_i
   H(+) + H2O + sulfoethylcysteine <-> H(+) + NH4(+) + pyruvate + coenzyme M  (intracellular)

39. MNXR24226_i
   H(+) + NH4(+) <-> NH4(+)  (intracellular)

40. MNXR20805_i
   4 H2O + 4-aminobenzoate <-> H(+) + NH4(+) + (-)-3-dehydroquinate  (intracellular)

41. MNXR37090_i, EC 6.3.1.14
   ADP + phosphate + diphthamide in eEF-2 <-> diphthine in eEF-2 + NH4(+) + ATP  (intracellular)

42. MNXR21425_i, EC 2.1.1.98
   H(+) + diphthine in eEF-2 + S-adenosyl-L-homocysteine <-> S-adenosyl-L-methionine + 2-[3-carboxy-3-(dimethylammonio)propyl]-L-histidine in eEF-2  (intracellular)
   Genes: MetaCyc_GHW8_1595_MONOMER

43. MNXR21426_i, EC 2.1.1.98
   H(+) + S-adenosyl-L-homocysteine + 2-[3-carboxy-3-(dimethylammonio)propyl]-L-histidine in eEF-2 <-> S-adenosyl-L-methionine + 2-[3-carboxy-3-(methylammonio)propyl]-L-histidine in eEF-2  (intracellular)
   Genes: MetaCyc_GHW8_1595_MONOMER

44. MNXR37393_i, EC 2.1.1.98
   H(+) + S-adenosyl-L-homocysteine + 2-[3-carboxy-3-(methylammonio)propyl]-L-histidine in eEF-2 <-> S-adenosyl-L-methionine + 2-(3-carboxy-3-aminopropyl)-L-histidine in eEF-2  (intracellular)
   Genes: MetaCyc_GHW8_1595_MONOMER

45. MNXR49457_i
   H(+) + 5'-S-methyl-5'-thioadenosine + 2-(3-carboxy-3-aminopropyl)-L-histidine in eEF-2 <-> S-adenosyl-L-methionine + an L-histidine in eEF-2  (intracellular)

46. MNXR20802_i
   2 S-adenosyl-L-homocysteine + dihydromethanopterin <-> demethylated 7,8-dihydromethanopterin + 2 S-adenosyl-L-methionine  (intracellular)

47. MNXR20790_i
   diphosphate(3-) + demethylated 7,8-dihydromethanopterin <-> 7,8-H2pterin-6-ylmethyl-l-(4-aminophenyl)-1-deoxy-5-[1-α -D- ribofuranosyl triphosphate]-D-ribitol + (R)-2-hydroxyglutarate  (intracellular)

48. MNXR20789_i
   7,8-H2pterin-6-ylmethyl-l-(4-aminophenyl)-1-deoxy-5-[1-α -D- ribofuranosyl 5-phosphate]-D-ribitol + ATP <-> 7,8-H2pterin-6-ylmethyl-l-(4-aminophenyl)-1-deoxy-5-[1-α -D- ribofuranosyl triphosphate]-D-ribitol + AMP  (intracellular)

49. MNXR9219_i, EC 2.1.1.196
   2 H(+) + S-adenosyl-L-methionine + cobalt-precorrin-7 <-> CO(2) + S-adenosyl-L-homocysteine + cobalt-precorrin-8x  (intracellular)
   Genes: MetaCyc_GHW8_73_MONOMER

50. MNXR37818_i
   cobalt-precorrin-8x <-> cobyrinate  (intracellular)
   Genes: MetaCyc_GHW8_490_MONOMER

51. MNXR63614_i, EC 6.3.5.11
   2 H2O + 2 ATP + 2 L-glutamine zwitterion + cobyrinate <-> 3 H(+) + 2 ADP + 2 L-glutamate + 2 phosphate + cob(II)yrinic acid a,c diamide(4-)  (intracellular)
   Genes: MetaCyc_GHW8_1_MONOMER or MetaCyc_GHW8_6_MONOMER or MetaCyc_GHW8_40_MONOMER or MetaCyc_GHW8_1971_MONOMER or MetaCyc_GHW8_2072_MONOMER

52. MNXR62101_i, EC 1.16.8.1
   3 H(+) + flavin mononucleotide + 2 cob(I)yrinate a,c-diamide <-> FMNH2 + 2 cob(II)yrinic acid a,c diamide(4-)  (intracellular)

53. MNXR23444_i, EC 1.14.99.40
   H(+) + NADH(2-) + FMNH2 + dioxygen <-> 5,6-dimethylbenzimidazole + D-erythrose 4-phosphate(2-) + unknown + NAD(+)  (intracellular)
   Genes: MetaCyc_GHW8_2134_MONOMER

54. (1R,2S)-1-hydroxybutane-1,2,4-tricarboxylate:NAD+ oxidoreductase (decarboxylating) (MNXR55626_i), EC 1.1.1.155, 1.1.1.87
   H(+) + NADH(2-) + oxalo-glutarate <-> NAD(+) + (1R,2S)-homoisocitrate  (intracellular)
   Genes: aksF [MSWAN_1784]
   KEGG R04862

55. (R)-2-hydroxybutane-1,2,4-tricarboxylate hydro-lyase [(1R,2S)-1-hydroxybutane-1,2,4-tricarboxylate-forming] (MNXR8932_i), EC 4.2.1.114
   (1R,2S)-homoisocitrate <-> (2R)-homocitrate  (intracellular)
   Genes: hacA [MSWAN_0570]
   KEGG R09720

56. MNXR19554_i, EC 2.7.1.160
   H2O + nicotinamide + ADP ribose 1'',2''-cyclic phosphate + an uncharged tRNA <-> NAD(+) + a 2'-phospho-[ligated tRNA]  (intracellular)

57. MNXR21892_i, EC 6.5.1.-
   diphosphate(3-) + AMP + a 2'-phospho-[ligated tRNA] <-> a 5' half-tRNA molecule with a 2',3' cyclic phosphate on its 3' end + ATP + a 3' half-tRNA molecule with a hydroxyl on its 5' end  (intracellular)

58. MNXR19678_i, EC 3.1.27.9
   a polycistronic tRNA precursor <-> a 5' half-tRNA molecule with a 2',3' cyclic phosphate on its 3' end + a tRNA intron + a 3' half-tRNA molecule with a hydroxyl on its 5' end  (intracellular)
   Genes: MetaCyc_GHW8_1779_MONOMER

59. MNXR24190_i, EC 6.5.1.-
   a 3' half-tRNA molecule with a hydroxyl on its 5' end <-> a ligated tRNA  (intracellular)
   Genes: MetaCyc_GHW8_936_MONOMER

60. Hydrogen:NAD+ oxidoreductase (MNXR56781_i), EC 1.12.1.2, 1.8.1.15
   H(+) + NADH(2-) <-> NAD(+) + H2  (intracellular)
   Genes: MetaCyc_GHW8_1751_MONOMER or MetaCyc_GHW8_2080_MONOMER
   KEGG R00700

61. Reduced ferredoxin:dinitrogen oxidoreductase (ATP-hydrolysing) (MNXR59109_i), EC 1.18.6.1
   H2 <-> 2 H(+) + 2 e(-)  (intracellular)
   Genes: MetaCyc_GHW8_48_MONOMER or MetaCyc_GHW8_115_MONOMER or MetaCyc_GHW8_1032_MONOMER or MetaCyc_GHW8_2082_MONOMER
   KEGG R00067

62. MNXR64198_i
   thioredoxin <-> thioredoxin disulfide + 2 e(-)  (intracellular)

63. O3-acetyl-L-serine:thiosulfate 2-amino-2-carboxyethyltransferase (reducing, L-cysteine-forming) (MNXR15807_i), EC 2.5.1.47, 2.5.1.49, 4.2.99.8
   H(+) + thioredoxin + trioxidosulfanidosulfate(1-) + O-acetyl-L-serine zwitterion <-> thioredoxin disulfide + acetate + L-cysteine zwitterion + HSO(3)(-)  (intracellular)
   Genes: cysK [MSWAN_1021] or MSWAN_RS04980 [MSWAN_0998]
   KEGG R04859

64. citrate oxaloacetate-lyase (forming acetate from the pro-S carboxymethyl group of citrate) (MNXR1171_i), EC 4.1.3.6
   citrate <-> acetate + oxaloacetate  (intracellular)
   Genes: MSWAN_RS09480 [MSWAN_1920] or MSWAN_RS09715 [MSWAN_1965]
   KEGG R00362

65. O3-Acetyl-L-serine acetate-lyase (adding hydrogen sulfide) (MNXR15376_i), EC 2.5.1.47
   2 H(+) + acetate + L-selenocysteine zwitterion <-> H(+) + O-acetyl-L-serine zwitterion + hydrogen selenide  (intracellular)
   Genes: MetaCyc_GHW8_1024_MONOMER or MetaCyc_GHW8_1049_MONOMER
   KEGG R03601

66. MNXR32316_i, EC 2.1.1.152
   H(+) + S-adenosyl-L-homocysteine + acetate + precorrin-6A <-> precorrin-5(8-) + S-adenosyl-L-methionine + H2O  (intracellular)

67. MNXR17541_i, EC 2.1.1.-
   H(+) + S-adenosyl-L-homocysteine + cobalt-precorrin-7 <-> S-adenosyl-L-methionine + cobalt-precorrin-6B  (intracellular)
   Genes: MetaCyc_GHW8_73_MONOMER

68. MNXR1262_i
   H(+) + cobalt-precorrin-6A + NADPH <-> cobalt-precorrin-6B + NADP(+)  (intracellular)
   Genes: MetaCyc_GHW8_426_MONOMER

69. MNXR3146_i, EC 1.1.1.86
   H(+) + (S)-2-hydroxy-2-ethyl-3-oxobutanoate + NADPH <-> (2R,3R)-2,3-dihydroxy-3-methylpentanoate + NADP(+)  (intracellular)
   Genes: MetaCyc_GHW8_2490_MONOMER

70. CoA:NADP+ oxidoreductase (MNXR7354_i), EC 1.8.1.14
   H(+) + CoA-disulfide + NADPH <-> 2 CoA + NADP(+)  (intracellular)
   Genes: MetaCyc_GHW8_2403_MONOMER
   KEGG R07175

71. reduced-riboflavin:NADP+ oxidoreductase (MNXR2261_i), EC 1.5.1.30, 1.5.1.41
   2 H(+) + riboflavin + NADPH <-> H(+) + reduced riboflavin + NADP(+)  (intracellular)
   Genes: MetaCyc_GHW8_16_MONOMER or MetaCyc_GHW8_374_MONOMER or MetaCyc_GHW8_1311_MONOMER or MetaCyc_GHW8_2145_MONOMER or MetaCyc_GHW8_2146_MONOMER or MetaCyc_GHW8_2216_MONOMER or MetaCyc_GHW8_2268_MONOMER
   KEGG R05707

72. MNXR24381_i, EC 1.3.1.-
   a (1'-hydroxy-3',5'-dioxo-2'-(3''-oxobutanoyl)cyclohexyl)-3,5-dioxohexanethioate-[PKS-acp] + NADPH <-> a (1',5'-dihydroxy-3'-oxo-2'-(3''-oxobutanoyl)cyclohexyl)-3,5-dioxohexanethioate-[PKS-acp] + NADP(+)  (intracellular)
   Genes: MetaCyc_GHW8_1003_MONOMER or MetaCyc_GHW8_1118_MONOMER or MetaCyc_GHW8_2031_MONOMER

73. primary_alcohol:NADP+ oxidoreductase (MNXR14636_i), EC 1.1.1.2, 1.1.1.71
   H(+) + aldehyde + NADPH <-> NADP(+) + a primary alcohol  (intracellular)
   Genes: MetaCyc_GHW8_883_MONOMER
   KEGG R00625, R07328

74. MNXR61450_i, EC 1.11.1.15
   [protein]-disulfide + H2O + a primary alcohol <-> alkyl hydroperoxide + 2 peptidyl-cysteine  (intracellular)
   Genes: MetaCyc_GHW8_1262_MONOMER

75. MNXR63926_i, EC 1.11.1.15
   thioredoxin + alkyl hydroperoxide <-> thioredoxin disulfide + H2O + a primary alcohol  (intracellular)
   Genes: MetaCyc_GHW8_1262_MONOMER

76. MNXR37387_i, EC 1.1.2.8
   a primary alcohol + 2 an oxidized cytochrome c550 <-> aldehyde + 2 a reduced cytochrome c550  (intracellular)
   Genes: MetaCyc_GHW8_883_MONOMER

77. RCH2NH2:oxygen oxidoreductase(deaminating)(flavin-containing) (MNXR56686_i), EC 1.4.3.10, 1.4.3.12, 1.4.3.21, 1.4.3.22, 1.4.3.4, 1.4.3.5, 1.4.3.8
   H2O + dioxygen + an alkylamine <-> H(+) + NH4(+) + hydrogen peroxide + aldehyde  (intracellular)
   Genes: MetaCyc_GHW8_311_MONOMER
   KEGG R01853, R06133

78. alcohol:azurin oxidoreductase (MNXR37389_i), EC 1.1.9.1
   a primary alcohol + an oxidized azurin <-> aldehyde + a reduced azurin  (intracellular)
   Genes: MetaCyc_GHW8_883_MONOMER
   KEGG R09480

79. MNXR37386_i, EC 1.1.2.7
   2 an oxidized cytochrome cL + a primary alcohol <-> 2 a reduced cytochrome cL + aldehyde  (intracellular)
   Genes: MetaCyc_GHW8_883_MONOMER

80. pyridoxal 5'-phosphate synthase (glutamine hydrolyzing) (MNXR57584_i), EC 4.3.3.6
   H(+) + pyridoxal 5'-phosphate + 4 H2O + phosphate <-> NH4(+) + D-glyceraldehyde 3-phosphate + D-ribose 5-phosphate  (intracellular)
   Genes: MetaCyc_GHW8_1002_MONOMER or MetaCyc_GHW8_1835_MONOMER
   KEGG R10088

81. pyridoxal 5'-phosphate synthase (glutamine hydrolyzing) (MNXR59040_i), EC 4.3.3.6
   H(+) + pyridoxal 5'-phosphate + 3 H2O + L-glutamate + phosphate <-> L-glutamine zwitterion + D-glyceraldehyde 3-phosphate + D-ribose 5-phosphate  (intracellular)
   Genes: MetaCyc_GHW8_1002_MONOMER or MetaCyc_GHW8_1835_MONOMER
   KEGG R10089

82. MNXR36807_i, EC 2.6.1.50
   1-ammonio-1-deoxy-scyllo-inositol + 2-oxoglutaramate <-> L-glutamine zwitterion + 2D-2,3,5/4,6-pentahydroxycyclohexanone  (intracellular)
   Genes: MetaCyc_GHW8_2118_MONOMER

83. MNXR63001_i
   L-glutamate + N-acetylglutaminylglutamine amide <-> L-glutamine zwitterion + N-acetylglutaminylglutamine  (intracellular)
   Genes: MetaCyc_GHW8_1822_MONOMER or MetaCyc_GHW8_1823_MONOMER

84. MNXR21397_i, EC 6.3.1.-
   H(+) + diphosphate(3-) + N-acetylmuramoyl-L-alanyl-D-isoglutaminyl-N-(β-D-asparaginyl)-L-lysyl-D-alanyl-D-alanine-diphosphoundecaprenyl-N-acetylglucosamine + AMP <-> N-acetylmuramoyl-L-alanyl-D-isoglutaminyl-N-(β-D-asparatyl)-L-lysyl-D-alanyl-D-alanine-diphosphoundecaprenyl-N-acetylglucosamine + NH4(+) + ATP  (intracellular)
   Genes: MetaCyc_GHW8_1052_MONOMER or MetaCyc_GHW8_1405_MONOMER

85. MNXR55300_i, EC 3.5.4.-
   H(+) + H2O + 2,5-diamino-6-(5-phospho-D-ribitylamino)pyrimidin-4(3H)-one <-> 5-amino-6-(5-phospho-D-ribitylamino)uracil + NH4(+)  (intracellular)

86. MNXR5580_i, EC 4.4.1.1
   NH4(+) + 2-oxobutanoate <-> L-homoserine zwitterion  (intracellular)
   Genes: MetaCyc_GHW8_997_MONOMER

87. RXN-14049
   L-homoserine zwitterion <-> H(+) + 2-aminobut-2-enoate: C4H6NO2 + H2O  (intracellular)
   Genes: MetaCyc_GHW8_997_MONOMER

88. RXN-14048
   L-cystathionine dizwitterion <-> H(+) + 2-aminobut-2-enoate: C4H6NO2 + L-cysteine zwitterion  (intracellular)
   Genes: MetaCyc_GHW8_997_MONOMER

89. MNXR21031_i
   (5-hydroxyindol-3-yl)acetaldehyde + L-cysteine zwitterion <-> 5-hydroxyindole thiazolidine carboxylate + H2O  (intracellular)

90. MNXR24160_i, EC 2.8.1.7
   L-cysteine zwitterion + an L-cysteine desulfurase <-> L-alanine zwitterion + an [L-cysteine desulfurase]-S-sulfanyl-L-cysteine  (intracellular)
   Genes: MetaCyc_GHW8_814_MONOMER or MetaCyc_GHW8_1022_MONOMER or MetaCyc_GHW8_2365_MONOMER

91. MNXR49618_i
   an L-cysteine desulfurase + S-sulfanyl-[acceptor] <-> an [L-cysteine desulfurase]-S-sulfanyl-L-cysteine + a sulfur acceptor  (intracellular)
   Genes: MetaCyc_GHW8_814_MONOMER or MetaCyc_GHW8_1022_MONOMER or MetaCyc_GHW8_2365_MONOMER

92. MNXR22178_i, EC 2.8.1.11
   a carboxy-adenylated small subunit of molybdopterin synthase + an [L-cysteine desulfurase]-S-sulfanyl-L-cysteine <-> a thiocarboxylated small subunit of molybdopterin synthase + AMP + an L-cysteine desulfurase  (intracellular)

93. MNXR63500_i, EC 2.8.1.12
   2 a small subunit of molybdopterin synthase + molybdopterin(3-) <-> 2 a thiocarboxylated small subunit of molybdopterin synthase + precursor Z + H2O  (intracellular)
   Genes: MetaCyc_GHW8_1283_MONOMER

94. MNXR9544_i, EC 4.1.99.18
   diphosphate(3-) + precursor Z <-> GTP  (intracellular)
   Genes: MetaCyc_GHW8_120_MONOMER

95. MNXR62633_i, EC 2.8.1.7
   H(+) + L-cysteine zwitterion + a sulfur acceptor <-> L-alanine zwitterion + S-sulfanyl-[acceptor]  (intracellular)
   Genes: MetaCyc_GHW8_814_MONOMER or MetaCyc_GHW8_1022_MONOMER or MetaCyc_GHW8_2365_MONOMER

96. MNXR49832_i, EC 2.8.1.7
   L-cysteine zwitterion + a [ThiI sulfur-carrier protein]-L-cysteine <-> a [ThiI sulfur-carrier protein]-S-sulfanylcysteine + L-alanine zwitterion  (intracellular)
   Genes: MetaCyc_GHW8_814_MONOMER or MetaCyc_GHW8_1022_MONOMER or MetaCyc_GHW8_2365_MONOMER

97. MNXR4863_i
   H(+) + H2O + 2-(sulfomethyl)thiazolidine-4-carboxylate <-> sulfoacetaldehyde + L-cysteine zwitterion  (intracellular)

98. L-Cysteine:tRNA sulfurtransferase (MNXR24846_i), EC 2.8.1.4
   'activated' tRNA + L-cysteine zwitterion <-> tRNA containing a thionucleotide + L-serine  (intracellular)
   Genes: MetaCyc_GHW8_999_MONOMER
   KEGG R03923

99. MNXR37072_i, EC 4.4.1.-
   H2O + cystine zwitterion <-> NH4(+) + pyruvate + 3-disulfanyl-L-alanine zwitterion  (intracellular)
   Genes: MetaCyc_GHW8_997_MONOMER